Path2Models BMID000000141375: Dioxin degradation
Organism: Yersinia pestis bv. Antiqua (strain Nepal516)
6 reactions and 3 genes.
The model assigns no subsystems; reactions are grouped by the KEGG pathway of their KEGG reaction, so a group may be only a fragment of its pathway. Arrows are two-way because the pipeline did not curate directions.

1. acetaldehyde:NAD+ oxidoreductase (CoA-acetylating), EC 1.2.1.10
   H(+) + NADH(2-) + acetyl-CoA(4-) ⇌ CoA + acetaldehyde + NAD(+)  (intracellular)
   Genes: YPN_1646

2. biphenyl,NADH2:oxygen oxidoreductase (2,3-hydroxylating), EC 1.14.12.18
   H(+) + NADH(2-) + biphenyl + dioxygen ⇌ (1S,2R)-3-phenylcyclohexa-3,5-diene-1,2-diol + NAD(+)  (intracellular)
   Genes: YPN_3125

3. biphenyl,NADH:oxygen oxidoreductase (2,3-hydroxylating), EC 1.14.12.18
   H(+) + biphenyl + dioxygen + NADPH ⇌ (1S,2R)-3-phenylcyclohexa-3,5-diene-1,2-diol + NADP(+)  (intracellular)
   Genes: YPN_3125

4. R05262, EC 1.14.12.18
   H(+) + dioxygen + NADPH + 4-chlorobiphenyl ⇌ NADP(+) + (1S,2R)-3-(4-chlorophenyl)cyclohexa-3,5-diene-1,2-diol  (intracellular)
   Genes: YPN_3125

5. biphenyl,NADH:oxygen oxidoreductase (2,3-hydroxylating), EC 1.14.12.18
   H(+) + NADH(2-) + dioxygen + 4-chlorobiphenyl ⇌ (1S,2R)-3-(4-chlorophenyl)cyclohexa-3,5-diene-1,2-diol + NAD(+)  (intracellular)
   Genes: YPN_3125

6. R03966, EC 5.3.2.-, 5.3.2.6
   (3E)-2-oxohex-3-enedioate ⇌ (3E)-2-oxohex-3-enedioate  (intracellular)
   Genes: YPN_3639